Biosynthesis of secondary metabolites - Paraburkholderia dioscoreae (part 3 of 3)
KEGG pathway pdio01110
Organism: Paraburkholderia dioscoreae (Prokaryotes > Bacteria > Betaproteobacteria > Paraburkholderia)
The steps and any description are KEGG's general ones. This genome's genes are matched to them by orthology.

[Further reactions]
* N-Acetyl-L-glutamate 5-semialdehyde <=> N-Acetyl-L-glutamate 5-phosphate. N-Acetyl-L-glutamate 5-semialdehyde + Orthophosphate + NADP+ <=> N-Acetyl-L-glutamate 5-phosphate + NADPH + H+ (R03443, EC 1.2.1.38). Catalysed by N-acetyl-gamma-glutamyl-phosphate reductase: argC (PDMSB3_4127).
* S-Adenosylmethioninamine + Putrescine <=> Spermidine. S-Adenosylmethioninamine + Putrescine <=> 5'-Methylthioadenosine + Spermidine (R01920, EC 2.5.1.16). Catalysed by spermidine synthase: PDMSB3_2201, PDMSB3_3114.1, PDMSB3_3116.1, speE (PDMSB3_3811).
* sn-Glycerol 3-phosphate <=> Glycerone phosphate. sn-Glycerol 3-phosphate + NAD+ <=> Glycerone phosphate + NADH + H+ (R00842, EC 1.1.1.94). Catalysed by glycerol-3-phosphate dehydrogenase (NAD(P)+): gpsA (PDMSB3_0365).
* sn-Glycerol 3-phosphate <=> Glycerone phosphate. sn-Glycerol 3-phosphate + NADP+ <=> Glycerone phosphate + NADPH + H+ (R00844, EC 1.1.1.94). Catalysed by glycerol-3-phosphate dehydrogenase (NAD(P)+): gpsA.
* sn-Glycerol 3-phosphate <=> Glycerone phosphate. sn-Glycerol 3-phosphate + FAD <=> Glycerone phosphate + FADH2 (R00848, EC 1.1.5.3). Catalysed by glycerol-3-phosphate dehydrogenase: glpD (PDMSB3_3730).
* sn-Glycerol 3-phosphate <=> 1-Acyl-sn-glycerol 3-phosphate. Acyl phosphate + sn-Glycerol 3-phosphate <=> 1-Acyl-sn-glycerol 3-phosphate + Orthophosphate (R12241, EC 2.3.1.275). Catalysed by acyl phosphate:glycerol-3-phosphate acyltransferase: plsY (PDMSB3_3614).
* D-Ribulose 5-phosphate <=> D-Xylulose 5-phosphate (R01529, EC 5.1.3.1). Catalysed by ribulose-phosphate 3-epimerase: rpe (PDMSB3_0620.1), rpe (PDMSB3_3920).
* 2-Polyprenyl-6-methoxyphenol <=> 2-Polyprenyl-6-methoxy-1,4-benzoquinone. 2-Polyprenyl-6-methoxyphenol + Oxygen <=> 2-Polyprenyl-6-methoxy-1,4-benzoquinone + H2O (R08773, EC 1.14.13.-). Catalysed by 2-octaprenyl-6-methoxyphenol hydroxylase: PDMSB3_3748.
* 2-Polyprenyl-6-methoxy-1,4-benzoquinone <=> 2-Polyprenyl-3-methyl-6-methoxy-1,4-benzoquinone. 2-Polyprenyl-6-methoxy-1,4-benzoquinone + S-Adenosyl-L-methionine <=> 2-Polyprenyl-3-methyl-6-methoxy-1,4-benzoquinone + S-Adenosyl-L-homocysteine (R08774). Catalysed by demethylmenaquinone methyltransferase / 2-methoxy-6-polyprenyl-1,4-benzoquinol methylase: ubiE.
* 2-Polyprenyl-3-methyl-6-methoxy-1,4-benzoquinone <=> 2-Polyprenyl-3-methyl-5-hydroxy-6-methoxy-1,4-benzoquinone. 2-Polyprenyl-3-methyl-6-methoxy-1,4-benzoquinone + Reduced acceptor + Oxygen <=> 2-Polyprenyl-3-methyl-5-hydroxy-6-methoxy-1,4-benzoquinone + Acceptor + H2O (R08775, EC 1.14.13.-). Catalysed by 3-demethoxyubiquinol 3-hydroxylase: coq.
* D-Fructose 6-phosphate <=> D-Fructose 1,6-bisphosphate. ATP + D-Fructose 6-phosphate <=> ADP + D-Fructose 1,6-bisphosphate (R00756, EC 2.7.1.11). Catalysed by 6-phosphofructokinase 2: pfkB (PDMSB3_2457).
* D-Fructose 1,6-bisphosphate <=> Glycerone phosphate + D-Glyceraldehyde 3-phosphate (R01068, EC 4.1.2.13). Catalysed by fructose-bisphosphate aldolase, class I: PDMSB3_1775.1; fructose-bisphosphate aldolase, class II: cbbAP (PDMSB3_0619.1), fda (PDMSB3_3680).
* D-Glyceraldehyde 3-phosphate <=> Glycerone phosphate (R01015, EC 5.3.1.1). Catalysed by triosephosphate isomerase (TIM): tpiA (PDMSB3_1316).
* D-Glyceraldehyde 3-phosphate <=> 3-Phospho-D-glyceroyl phosphate. D-Glyceraldehyde 3-phosphate + Orthophosphate + NAD+ <=> 3-Phospho-D-glyceroyl phosphate + NADH + H+ (R01061, EC 1.2.1.12). Catalysed by glyceraldehyde 3-phosphate dehydrogenase (phosphorylating): gapA (PDMSB3_3809).
* D-Glyceraldehyde 3-phosphate + D-Fructose 6-phosphate <=> D-Erythrose 4-phosphate + D-Xylulose 5-phosphate. D-Fructose 6-phosphate + D-Glyceraldehyde 3-phosphate <=> D-Erythrose 4-phosphate + D-Xylulose 5-phosphate (R01067, EC 2.2.1.1). Catalysed by transketolase: tktA (PDMSB3_0618.1), tkt (PDMSB3_1802.1), tktA (PDMSB3_3810).
* D-Glyceraldehyde 3-phosphate + Sedoheptulose 7-phosphate <=> D-Xylulose 5-phosphate + D-Ribose 5-phosphate. Sedoheptulose 7-phosphate + D-Glyceraldehyde 3-phosphate <=> D-Ribose 5-phosphate + D-Xylulose 5-phosphate (R01641, EC 2.2.1.1). Catalysed by transketolase: tktA, tkt.
* D-Ribose 5-phosphate <=> 5-Phospho-alpha-D-ribose 1-diphosphate. ATP + D-Ribose 5-phosphate <=> AMP + 5-Phospho-alpha-D-ribose 1-diphosphate (R01049, EC 2.7.6.1). Catalysed by ribose-phosphate pyrophosphokinase: prs (PDMSB3_0411).
* D-Ribose 5-phosphate <=> D-Ribulose 5-phosphate (R01056, EC 5.3.1.6). Catalysed by ribose 5-phosphate isomerase A: rpiA (PDMSB3_1793).
* D-Glyceraldehyde 3-phosphate + Sedoheptulose 7-phosphate <=> D-Erythrose 4-phosphate + D-Fructose 6-phosphate. Sedoheptulose 7-phosphate + D-Glyceraldehyde 3-phosphate <=> D-Erythrose 4-phosphate + D-Fructose 6-phosphate (R08575, EC 2.2.1.2). Catalysed by transaldolase: talB (PDMSB3_1203).
* D-Fructose 6-phosphate <=> D-Fructose 1,6-bisphosphate. D-Fructose 1,6-bisphosphate + H2O <=> D-Fructose 6-phosphate + Orthophosphate (R00762, EC 3.1.3.11). Catalysed by fructose-1,6-bisphosphatase I / sedoheptulose-1,7-bisphosphatase: fbp (PDMSB3_0616.1); fructose-1,6-bisphosphatase I: fbp (PDMSB3_3373).
* L-2-Aminoadipate <=> 2-Oxoadipate. L-2-Aminoadipate + 2-Oxoglutarate <=> 2-Oxoadipate + L-Glutamate (R01939, EC 2.6.1.39). Catalysed by 2-aminoadipate transaminase: PDMSB3_0496.1, PDMSB3_1188.
* 2-Oxoadipate <=> Glutaryl-CoA. 2-Oxoadipate + CoA + NAD+ <=> Glutaryl-CoA + CO2 + NADH + H+ (R01933, EC 1.2.1.-). Catalysed by dihydrolipoyl dehydrogenase: odhL, lpd, PDMSB3_2876; 2-oxoglutarate dehydrogenase E2 component (dihydrolipoamide succinyltransferase): sucB.
* Glutaryl-CoA <=> Crotonoyl-CoA. Glutaryl-CoA + Electron-transferring flavoprotein <=> Crotonoyl-CoA + Reduced electron-transferring flavoprotein + CO2 (R02488, EC 1.3.8.6). Catalysed by glutaryl-CoA dehydrogenase: gcdH (PDMSB3_0637).
* Indole <=> L-Tryptophan. L-Serine + Indole <=> L-Tryptophan + H2O (R00674, EC 4.2.1.20). Catalysed by tryptophan synthase alpha chain: trpA; tryptophan synthase beta chain: trpB.
* Urea <=> Urea-1-carboxylate. ATP + Urea + HCO3- <=> ADP + Orthophosphate + Urea-1-carboxylate (R00774, EC 6.3.4.6). Catalysed by urea/guanidine carboxylase: PDMSB3_1721.1.
* Urea-1-carboxylate <=> CO2. Urea-1-carboxylate + H2O <=> 2 CO2 + 2 Ammonia (R00005, EC 3.5.1.54). Catalysed by allophanate hydrolase: PDMSB3_1720.1, atzF (PDMSB3_1738.1).
* L-Arginine <=> L-Citrulline. L-Arginine + H2O <=> L-Citrulline + Ammonia (R00552, EC 3.5.3.6). Catalysed by arginine deiminase: arcA (PDMSB3_2483).
* L-Arginine <=> Agmatine. L-Arginine <=> Agmatine + CO2 (R00566, EC 4.1.1.19). Catalysed by arginine decarboxylase: PDMSB3_0900.
* Agmatine <=> Putrescine. Agmatine + H2O <=> Putrescine + Urea (R01157, EC 3.5.3.11). Catalysed by agmatinase: PDMSB3_2011.1, speB (PDMSB3_2208.1).
* Prephenate <=> 3-(4-Hydroxyphenyl)pyruvate. Prephenate + NAD+ <=> 3-(4-Hydroxyphenyl)pyruvate + CO2 + NADH + H+ (R01728, EC 1.3.1.12). Catalysed by prephenate dehydrogenase: PDMSB3_3309.
* Isocitrate <=> Oxalosuccinate. Isocitrate + NADP+ <=> Oxalosuccinate + NADPH + H+ (R01899, EC 1.1.1.42). Catalysed by isocitrate dehydrogenase: icd (PDMSB3_2875.1), icd (PDMSB3_3566).
* Oxalosuccinate <=> 2-Oxoglutarate. Oxalosuccinate <=> 2-Oxoglutarate + CO2 (R00268, EC 1.1.1.42). Catalysed by isocitrate dehydrogenase: icd.
* (S)-Malate <=> Fumarate. (S)-Malate <=> Fumarate + H2O (R01082, EC 4.2.1.2). Catalysed by fumarate hydratase, class I: fumA (PDMSB3_1405); fumarate hydratase, class II: fumC (PDMSB3_3254).
* D-Glucose 1-phosphate <=> alpha-D-Glucose 6-phosphate (R00959, EC 5.4.2.2). Catalysed by phosphoglucomutase: pgm (PDMSB3_1590.1); phosphomannomutase / phosphoglucomutase: pgm.
* alpha-D-Glucose 6-phosphate <=> beta-D-Glucose 6-phosphate (R02739, EC 5.3.1.9). Catalysed by glucose-6-phosphate isomerase: pgi (PDMSB3_2038).
* beta-D-Glucose 6-phosphate <=> D-Glucono-1,5-lactone 6-phosphate. beta-D-Glucose 6-phosphate + NADP+ <=> D-Glucono-1,5-lactone 6-phosphate + NADPH + H+ (R02736, EC 1.1.1.363, 1.1.1.49). Catalysed by glucose-6-phosphate 1-dehydrogenase: zwf (PDMSB3_0925), zwf (PDMSB3_1301.1), zwf (PDMSB3_3245.1).
* D-Glucono-1,5-lactone 6-phosphate <=> 6-Phospho-D-gluconate. D-Glucono-1,5-lactone 6-phosphate + H2O <=> 6-Phospho-D-gluconate (R02035, EC 3.1.1.31). Catalysed by 6-phosphogluconolactonase: PDMSB3_0924; 6-phosphogluconolactonase: PDMSB3_1220.
* 6-Phospho-D-gluconate <=> D-Ribulose 5-phosphate. 6-Phospho-D-gluconate + NADP+ <=> D-Ribulose 5-phosphate + CO2 + NADPH + H+ (R01528, EC 1.1.1.44). Catalysed by 6-phosphogluconate dehydrogenase: gnd (PDMSB3_0892.1), PDMSB3_1769.1.
* 6-Phospho-D-gluconate <=> D-Ribulose 5-phosphate. 6-Phospho-D-gluconate + NAD+ <=> D-Ribulose 5-phosphate + CO2 + NADH + H+ (R10221, EC 1.1.1.343). Catalysed by 6-phosphogluconate dehydrogenase: gnd, PDMSB3_1769.1.
* beta-D-Glucose 6-phosphate <=> D-Glucono-1,5-lactone 6-phosphate. beta-D-Glucose 6-phosphate + NAD+ <=> D-Glucono-1,5-lactone 6-phosphate + NADH + H+ (R10907, EC 1.1.1.363). Catalysed by glucose-6-phosphate 1-dehydrogenase: zwf.
* alpha-D-Glucose 6-phosphate <=> beta-D-Fructose 6-phosphate (R02740, EC 5.3.1.9). Catalysed by glucose-6-phosphate isomerase: pgi.
* alpha-D-Glucose 6-phosphate <=> D-Fructose 6-phosphate (R13199, EC 5.3.1.9). Catalysed by glucose-6-phosphate isomerase: pgi.
* D-Glucose 1-phosphate <=> D-Glucose 6-phosphate (R08639, EC 5.4.2.2). Catalysed by phosphoglucomutase: pgm; phosphomannomutase / phosphoglucomutase: pgm.
* D-Glucose 6-phosphate <=> D-Glucose. ATP + D-Glucose <=> ADP + D-Glucose 6-phosphate (R00299, EC 2.7.1.2). Catalysed by glucokinase: glk (PDMSB3_0923).
* D-Glucono-1,5-lactone <=> D-Gluconic acid. D-Glucono-1,5-lactone + H2O <=> D-Gluconic acid (R01519, EC 3.1.1.17). Catalysed by gluconolactonase: PDMSB3_0958.1, PDMSB3_2766.1.
* D-Gluconic acid <=> 6-Phospho-D-gluconate. ATP + D-Gluconic acid <=> ADP + 6-Phospho-D-gluconate (R01737, EC 2.7.1.12). Catalysed by gluconokinase: gntK (PDMSB3_3779).
* D-Glucose <=> D-Glucono-1,5-lactone. D-Glucose + Ubiquinone <=> D-Glucono-1,5-lactone + Ubiquinol (R06620, EC 1.1.5.2). Catalysed by quinoprotein glucose dehydrogenase: gcd (PDMSB3_2920).
* D-Glucose 6-phosphate <=> D-Fructose 6-phosphate (R00771, EC 5.3.1.9). Catalysed by glucose-6-phosphate isomerase: pgi.
* 1D-myo-Inositol 3-phosphate <=> myo-Inositol. 1D-myo-Inositol 3-phosphate + H2O <=> myo-Inositol + Orthophosphate (R01187, EC 3.1.3.25). Catalysed by myo-inositol-1(or 4)-monophosphatase: suhB (PDMSB3_2668).
* myo-Inositol <=> 2,4,6/3,5-Pentahydroxycyclohexanone. myo-Inositol + NAD+ <=> 2,4,6/3,5-Pentahydroxycyclohexanone + NADH + H+ (R01183, EC 1.1.1.18). Catalysed by myo-inositol 2-dehydrogenase / D-chiro-inositol 1-dehydrogenase: PDMSB3_3099, idhA (PDMSB3_3100).
* Starch <=> D-Glucose 1-phosphate. Starch + Orthophosphate <=> Amylose + D-Glucose 1-phosphate (R02111, EC 2.4.1.1). Catalysed by glycogen phosphorylase: glgP (PDMSB3_0905.1); 4-alpha-glucanotransferase: PDMSB3_0187.1.
* Starch <=> Maltose + Dextrin. Starch <=> Dextrin + Maltose (R02112, EC 3.2.1.1). Catalysed by maltose alpha-D-glucosyltransferase / alpha-amylase: PDMSB3_0191.1.
* Maltodextrin <=> Maltose. Maltodextrin + H2O <=> Maltose (R11262, EC 3.2.1.1). Catalysed by maltose alpha-D-glucosyltransferase / alpha-amylase: PDMSB3_0191.1.
* alpha,alpha-Trehalose <=> D-Glucose. alpha,alpha-Trehalose + H2O <=> 2 D-Glucose (R00010, EC 3.2.1.28). Catalysed by alpha,alpha-trehalase: treA (PDMSB3_1890.1).
* L-Homoserine <=> O-Succinyl-L-homoserine. Succinyl-CoA + L-Homoserine <=> CoA + O-Succinyl-L-homoserine (R01777, EC 2.3.1.46). Catalysed by homoserine O-acetyltransferase/O-succinyltransferase: metXS (PDMSB3_0133), PDMSB3_2794.1.
* Succinate <=> Succinyl-CoA. ATP + Succinate + CoA <=> ADP + Orthophosphate + Succinyl-CoA (R00405, EC 6.2.1.5). Catalysed by succinyl-CoA synthetase alpha subunit: sucD (PDMSB3_3697); succinyl-CoA synthetase beta subunit: sucC (PDMSB3_3698).
* Succinate <=> Fumarate. Quinone + Succinate <=> Hydroquinone + Fumarate (R02164, EC 1.3.5.1). Catalysed by succinate dehydrogenase flavoprotein subunit: sdhA (PDMSB3_0158.1); succinate dehydrogenase iron-sulfur subunit: sdhB (PDMSB3_0159.1); succinate dehydrogenase cytochrome b subunit: PDMSB3_0156.1; succinate dehydrogenase membrane anchor subunit: PDMSB3_0157.1.
* Succinate <=> Succinyl-CoA. Succinyl-CoA + Acetate <=> Acetyl-CoA + Succinate (R10343, EC 2.8.3.18). Catalysed by succinyl-CoA:acetate CoA-transferase: cat (PDMSB3_1195.1), PDMSB3_3046.1, cat (PDMSB3_3171.1).
* L-Threonine <=> Glycine. L-Threonine <=> Glycine + Acetaldehyde (R00751, EC 4.1.2.48). Catalysed by threonine aldolase: ltaE (PDMSB3_0899.1), ltaE (PDMSB3_3117).
* L-Threonine <=> 2-Oxobutanoate. L-Threonine <=> 2-Oxobutanoate + Ammonia (R00996, EC 4.3.1.19). Catalysed by threonine dehydratase: ilvA, psdht.
* beta-Citronellol <=> (R)-(+)-Citronellal. beta-Citronellol + NAD+ <=> (R)-(+)-Citronellal + NADH + H+ (R10125, EC 1.1.1.-). Catalysed by citronellol/citronellal dehydrogenase: PDMSB3_3040.
* Fe-coproporphyrin III <=> Coproporphyrin III. Fe-coproporphyrin III + 2 H+ <=> Coproporphyrin III + Fe2+ (R11329, EC 4.99.1.9). Catalysed by protoporphyrin/coproporphyrin ferrochelatase: hemH.
* Aminofructose 6-phosphate <=> Iminoerythrose 4-phosphate. Aminofructose 6-phosphate + D-Ribose 5-phosphate <=> Iminoerythrose 4-phosphate + Sedoheptulose 7-phosphate (R06590, EC 2.2.1.1). Catalysed by transketolase: tktA, tkt.
* AMP <=> ADP. ATP + AMP <=> 2 ADP (R00127, EC 2.7.4.3). Catalysed by adenylate kinase: adk (PDMSB3_3603).
* IMP <=> 1-(5'-Phosphoribosyl)-5-formamido-4-imidazolecarboxamide. IMP + H2O <=> 1-(5'-Phosphoribosyl)-5-formamido-4-imidazolecarboxamide (R01127, EC 3.5.4.10). Catalysed by phosphoribosylaminoimidazolecarboxamide formyltransferase / IMP cyclohydrolase: purH (PDMSB3_3751).
* IMP <=> Xanthosine 5'-phosphate. IMP + NAD+ + H2O <=> Xanthosine 5'-phosphate + NADH + H+ (R01130, EC 1.1.1.205). Catalysed by IMP dehydrogenase: guaB (PDMSB3_2566).
* Xanthosine 5'-phosphate <=> Xanthine. Xanthosine 5'-phosphate + Diphosphate <=> Xanthine + 5-Phospho-alpha-D-ribose 1-diphosphate (R02142, EC 2.4.2.8). Catalysed by hypoxanthine phosphoribosyltransferase: PDMSB3_3859.
* Xanthosine 5'-phosphate <=> Xanthosine. Xanthosine 5'-phosphate + H2O <=> Xanthosine + Orthophosphate (R02719, EC 3.1.3.5). Catalysed by 5'-nucleotidase: PDMSB3_0480; 5'/3'-nucleotidase: surE (PDMSB3_1944).
* Xanthosine <=> Xanthine. Xanthosine + H2O <=> Xanthine + D-Ribose (R02143, EC 3.2.2.1). Catalysed by purine nucleosidase: PDMSB3_2824.1.
* 7-Methylxanthine <=> Xanthine. 7-Methylxanthine + NADH + H+ + Oxygen <=> Xanthine + NAD+ + Formaldehyde + H2O (R07965, EC 1.14.13.128). Catalysed by 7-methylxanthine demethylase: PDMSB3_2216.
* 7-Methylxanthine <=> Xanthine. 7-Methylxanthine + NADPH + H+ + Oxygen <=> Xanthine + NADP+ + Formaldehyde + H2O (R07966, EC 1.14.13.128). Catalysed by 7-methylxanthine demethylase: PDMSB3_2216.
* L-Asparagine <=> L-Aspartate. L-Asparagine + H2O <=> L-Aspartate + Ammonia (R00485, EC 3.5.1.1). Catalysed by L-asparaginase: PDMSB3_0227, ansA (PDMSB3_1881); L-asparaginase / beta-aspartyl-peptidase: iaaA (PDMSB3_3529).
* Sulfate <=> Adenylyl sulfate. ATP + Sulfate <=> Diphosphate + Adenylyl sulfate (R00529, EC 2.7.7.4). Catalysed by sulfate adenylyltransferase subunit 1: cysN (PDMSB3_0853); sulfate adenylyltransferase subunit 2: cysD (PDMSB3_0852).
* N-Acetylornithine <=> L-Ornithine. N-Acetylornithine + H2O <=> Acetate + L-Ornithine (R00669, EC 3.5.1.16). Catalysed by acetylornithine deacetylase: PDMSB3_0915, PDMSB3_1981, PDMSB3_2014.1.
* Ethanol <=> Acetaldehyde. Ethanol + NADP+ <=> Acetaldehyde + NADPH + H+ (R00746, EC 1.1.1.2). Catalysed by alcohol dehydrogenase (NADP+): yahK (PDMSB3_1324.1).
* Ethanol <=> Acetaldehyde. Ethanol + NAD+ <=> Acetaldehyde + NADH + H+ (R00754, EC 1.1.1.1). Catalysed by S-(hydroxymethyl)glutathione dehydrogenase / alcohol dehydrogenase: frmA (PDMSB3_3655); alcohol dehydrogenase, propanol-preferring: adhA (PDMSB3_2490), adhA (PDMSB3_2518).
* 5-Phosphoribosylamine <=> 5-Phospho-alpha-D-ribose 1-diphosphate. 5-Phosphoribosylamine + Diphosphate + L-Glutamate <=> L-Glutamine + 5-Phospho-alpha-D-ribose 1-diphosphate + H2O (R01072, EC 2.4.2.14). Catalysed by amidophosphoribosyltransferase: purF (PDMSB3_0178.1).
* L-Leucine <=> 4-Methyl-2-oxopentanoate. L-Leucine + 2-Oxoglutarate <=> 4-Methyl-2-oxopentanoate + L-Glutamate (R01090, EC 2.6.1.42). Catalysed by branched-chain amino acid aminotransferase: ilvE.
* Butanoyl-CoA <=> Crotonoyl-CoA. Butanoyl-CoA + NAD+ <=> Crotonoyl-CoA + NADH + H+ (R01171, EC 1.3.1.44). Catalysed by enoyl-[acyl-carrier protein] reductase / trans-2-enoyl-CoA reductase (NAD+): fabV (PDMSB3_2132).
* Butanoyl-CoA <=> Crotonoyl-CoA. Butanoyl-CoA + FAD <=> FADH2 + Crotonoyl-CoA (R01175, EC 1.3.8.1, 1.3.8.7). Catalysed by butyryl-CoA dehydrogenase: mmgC (PDMSB3_0281); acyl-CoA dehydrogenase: PDMSB3_0321.1, mmgC (PDMSB3_0332.1), PDMSB3_0488.1, PDMSB3_1028, PDMSB3_1069, PDMSB3_1070, PDMSB3_1348, PDMSB3_1746, PDMSB3_1807, PDMSB3_2349.1, PDMSB3_2390.1, PDMSB3_3186.1.
* alpha-D-Glucose <=> beta-D-Glucose (R01602, EC 5.1.3.3). Catalysed by aldose 1-epimerase: PDMSB3_0185, PDMSB3_0430.1, PDMSB3_3823.
* beta-D-Glucose <=> beta-D-Glucose 6-phosphate. ATP + beta-D-Glucose <=> ADP + beta-D-Glucose 6-phosphate (R01600, EC 2.7.1.2). Catalysed by glucokinase: glk.
* beta-D-Glucose <=> beta-D-Glucose 6-phosphate. Polyphosphate + beta-D-Glucose <=> Polyphosphate + beta-D-Glucose 6-phosphate (R02187, EC 2.7.1.63). Catalysed by polyphosphate glucokinase: PDMSB3_3244.1.
* Apo-[acyl-carrier protein] <=> Acyl-carrier protein. CoA + Apo-[acyl-carrier protein] <=> Adenosine 3',5'-bisphosphate + Acyl-carrier protein (R01625, EC 2.7.8.7). Catalysed by holo-[acyl-carrier protein] synthase: acpS (PDMSB3_3200).
* alpha-D-Glucose <=> alpha-D-Glucose 6-phosphate. ATP + alpha-D-Glucose <=> ADP + alpha-D-Glucose 6-phosphate (R01786, EC 2.7.1.2). Catalysed by glucokinase: glk.
* alpha-D-Glucose <=> alpha-D-Glucose 6-phosphate. Polyphosphate + alpha-D-Glucose <=> Polyphosphate + alpha-D-Glucose 6-phosphate (R02189, EC 2.7.1.63). Catalysed by polyphosphate glucokinase: PDMSB3_3244.1.
* N-Acetylornithine <=> N-Acetyl-L-glutamate 5-semialdehyde. N-Acetylornithine + 2-Oxoglutarate <=> N-Acetyl-L-glutamate 5-semialdehyde + L-Glutamate (R02283, EC 2.6.1.11). Catalysed by acetylornithine/N-succinyldiaminopimelate aminotransferase: argD (PDMSB3_3536).
* Prunasin <=> Mandelonitrile. Prunasin + H2O <=> Mandelonitrile + D-Glucose (R02558, EC 3.2.1.21). Catalysed by beta-glucosidase: bglB.
* Prunasin <=> Amygdalin. Prunasin + D-Glucose <=> Amygdalin + H2O (R02985, EC 3.2.1.21). Catalysed by beta-glucosidase: bglB.
* (S)-3-Hydroxybutanoyl-CoA <=> Crotonoyl-CoA. (S)-3-Hydroxybutanoyl-CoA <=> Crotonoyl-CoA + H2O (R03026, EC 4.2.1.17). Catalysed by enoyl-CoA hydratase: fadB (PDMSB3_2550), paaF (PDMSB3_3912).
* (S)-2-Methylbutanoyl-CoA <=> 2-Methylbut-2-enoyl-CoA. (S)-2-Methylbutanoyl-CoA + Acceptor <=> 2-Methylbut-2-enoyl-CoA + Reduced acceptor (R03172, EC 1.3.8.1, 1.3.8.7). Catalysed by butyryl-CoA dehydrogenase: mmgC; acyl-CoA dehydrogenase: PDMSB3_0321.1, mmgC, PDMSB3_0488.1, PDMSB3_1028, PDMSB3_1069, PDMSB3_1070, PDMSB3_1348, PDMSB3_1746, PDMSB3_1807, PDMSB3_2349.1, PDMSB3_2390.1, PDMSB3_3186.1.
* 5-Phosphoribosylamine <=> 5'-Phosphoribosylglycinamide. ATP + 5-Phosphoribosylamine + Glycine <=> ADP + Orthophosphate + 5'-Phosphoribosylglycinamide (R04144, EC 6.3.4.13). Catalysed by phosphoribosylamine---glycine ligase: purD (PDMSB3_1270).
* 5'-Phosphoribosylglycinamide <=> 5'-Phosphoribosyl-N-formylglycinamide. 10-Formyltetrahydrofolate + 5'-Phosphoribosylglycinamide <=> Tetrahydrofolate + 5'-Phosphoribosyl-N-formylglycinamide (R04325, EC 2.1.2.2). Catalysed by phosphoribosylglycinamide formyltransferase 1: purN (PDMSB3_3554).
* 5'-Phosphoribosyl-N-formylglycinamide <=> 2-(Formamido)-N1-(5'-phosphoribosyl)acetamidine. ATP + 5'-Phosphoribosyl-N-formylglycinamide + L-Glutamine + H2O <=> ADP + Orthophosphate + 2-(Formamido)-N1-(5'-phosphoribosyl)acetamidine + L-Glutamate (R04463, EC 6.3.5.3). Catalysed by phosphoribosylformylglycinamidine synthase: purL (PDMSB3_2042).
* 2-(Formamido)-N1-(5'-phosphoribosyl)acetamidine <=> Aminoimidazole ribotide. ATP + 2-(Formamido)-N1-(5'-phosphoribosyl)acetamidine <=> ADP + Orthophosphate + Aminoimidazole ribotide (R04208, EC 6.3.3.1). Catalysed by phosphoribosylformylglycinamidine cyclo-ligase: purM (PDMSB3_0592).
* Aminoimidazole ribotide <=> 5-Carboxyamino-1-(5-phospho-D-ribosyl)imidazole. ATP + Aminoimidazole ribotide + HCO3- <=> ADP + Orthophosphate + 5-Carboxyamino-1-(5-phospho-D-ribosyl)imidazole (R07404, EC 6.3.4.18). Catalysed by 5-(carboxyamino)imidazole ribonucleotide synthase: purK (PDMSB3_3677).
* 5-Carboxyamino-1-(5-phospho-D-ribosyl)imidazole <=> 1-(5-Phospho-D-ribosyl)-5-amino-4-imidazolecarboxylate (R07405, EC 5.4.99.18). Catalysed by 5-(carboxyamino)imidazole ribonucleotide mutase: purE (PDMSB3_3678).
* 1-(5-Phospho-D-ribosyl)-5-amino-4-imidazolecarboxylate <=> 1-(5'-Phosphoribosyl)-5-amino-4-(N-succinocarboxamide)-imidazole. ATP + 1-(5-Phospho-D-ribosyl)-5-amino-4-imidazolecarboxylate + L-Aspartate <=> ADP + Orthophosphate + 1-(5'-Phosphoribosyl)-5-amino-4-(N-succinocarboxamide)-imidazole (R04591, EC 6.3.2.6). Catalysed by phosphoribosylaminoimidazole-succinocarboxamide synthase: purC (PDMSB3_3679).
* 1-(5'-Phosphoribosyl)-5-amino-4-(N-succinocarboxamide)-imidazole <=> 1-(5'-Phosphoribosyl)-5-amino-4-imidazolecarboxamide. 1-(5'-Phosphoribosyl)-5-amino-4-(N-succinocarboxamide)-imidazole <=> Fumarate + 1-(5'-Phosphoribosyl)-5-amino-4-imidazolecarboxamide (R04559, EC 4.3.2.2). Catalysed by adenylosuccinate lyase: purB (PDMSB3_3778).
* 1-(5'-Phosphoribosyl)-5-amino-4-imidazolecarboxamide <=> 1-(5'-Phosphoribosyl)-5-formamido-4-imidazolecarboxamide. 10-Formyltetrahydrofolate + 1-(5'-Phosphoribosyl)-5-amino-4-imidazolecarboxamide <=> Tetrahydrofolate + 1-(5'-Phosphoribosyl)-5-formamido-4-imidazolecarboxamide (R04560, EC 2.1.2.3). Catalysed by phosphoribosylaminoimidazolecarboxamide formyltransferase / IMP cyclohydrolase: purH.
* 5'-Phosphoribosylglycinamide <=> 5'-Phosphoribosyl-N-formylglycinamide. Formate + ATP + 5'-Phosphoribosylglycinamide <=> ADP + Orthophosphate + 5'-Phosphoribosyl-N-formylglycinamide (R06974, EC 6.3.1.21). Catalysed by phosphoribosylglycinamide formyltransferase 2: purT (PDMSB3_1223).
* (2S,3S)-3-Hydroxy-2-methylbutanoyl-CoA <=> 2-Methylbut-2-enoyl-CoA. (2S,3S)-3-Hydroxy-2-methylbutanoyl-CoA <=> 2-Methylbut-2-enoyl-CoA + H2O (R04204, EC 4.2.1.17). Catalysed by enoyl-CoA hydratase: fadB, paaF.
* 2-Octaprenyl-6-methoxy-1,4-benzoquinone <=> 2-Octaprenyl-3-methyl-6-methoxy-1,4-benzoquinone. 2-Octaprenyl-6-methoxy-1,4-benzoquinone + S-Adenosyl-L-methionine <=> 2-Octaprenyl-3-methyl-6-methoxy-1,4-benzoquinone + S-Adenosyl-L-homocysteine (R04990). Catalysed by demethylmenaquinone methyltransferase / 2-methoxy-6-polyprenyl-1,4-benzoquinol methylase: ubiE.
* Ethanol <=> Acetaldehyde. Ethanol + 2 Ferricytochrome c <=> 2 Ferrocytochrome c + Acetaldehyde + 2 H+ (R05198, EC 1.1.2.8). Catalysed by alcohol dehydrogenase (cytochrome c): PDMSB3_3147.1.
* 2-Octaprenyl-3-methyl-5-hydroxy-6-methoxy-1,4-benzoquinone <=> Ubiquinone-8. 2-Octaprenyl-3-methyl-5-hydroxy-6-methoxy-1,4-benzoquinone + S-Adenosyl-L-methionine <=> Ubiquinone-8 + S-Adenosyl-L-homocysteine (R05614, EC 2.1.1.64). Catalysed by 2-polyprenyl-6-hydroxyphenyl methylase / 3-demethylubiquinone-9 3-methyltransferase: ubiG.
* Diplopterol <=> Squalene. Squalene + H2O <=> Diplopterol (R07323, EC 4.2.1.129). Catalysed by squalene-hopene/tetraprenyl-beta-curcumene cyclase: shc (PDMSB3_3365.1).
* Ethanol <=> Acetaldehyde. Ethanol + Ubiquinone <=> Acetaldehyde + Ubiquinol (R09479, EC 1.1.5.5). Catalysed by alcohol dehydrogenase (quinone), cytochrome c subunit: PDMSB3_1400.1.
* dTDP-6-deoxy-beta-L-talose <=> dTDP-L-rhamnose (R10279, EC 5.1.3.25). Catalysed by dTDP-L-rhamnose 4-epimerase: PDMSB3_0791.
* UDP-glucose <=> D-Glucose 1-phosphate. UTP + D-Glucose 1-phosphate <=> Diphosphate + UDP-glucose (R00289, EC 2.7.7.9). Catalysed by UTP--glucose-1-phosphate uridylyltransferase: galU (PDMSB3_1343.1), galU (PDMSB3_2101), galU (PDMSB3_3097).
* D-Fructose <=> D-Fructose 6-phosphate. ATP + D-Fructose <=> ADP + D-Fructose 6-phosphate (R00760, EC 2.7.1.4). Catalysed by fructokinase: PDMSB3_0250.
* UDP-glucose <=> alpha,alpha'-Trehalose 6-phosphate. UDP-glucose + alpha-D-Glucose 6-phosphate <=> UDP + alpha,alpha'-Trehalose 6-phosphate (R02737, EC 2.4.1.15). Catalysed by trehalose 6-phosphate synthase: otsA (PDMSB3_1159), otsA (PDMSB3_2072), otsA (PDMSB3_3183).
* alpha,alpha'-Trehalose 6-phosphate <=> alpha,alpha-Trehalose. alpha,alpha'-Trehalose 6-phosphate + H2O <=> alpha,alpha-Trehalose + Orthophosphate (R02778, EC 3.1.3.12). Catalysed by trehalose 6-phosphate phosphatase: otsB (PDMSB3_3184).
* Prephytoene diphosphate <=> all-trans-Phytoene + Diphosphate (R07270, EC 2.5.1.32). Catalysed by 15-cis-phytoene synthase: PDMSB3_1994.
* Enzyme N6-(dihydrolipoyl)lysine + NAD+ <=> Enzyme N6-(lipoyl)lysine + NADH + H+ (R07618, EC 1.8.1.4). Catalysed by dihydrolipoyl dehydrogenase: odhL, lpd, PDMSB3_2876.

[Other genes on the map]
* PDMSB3_0402.1: putative Pyruvate, phosphate dikinase [K01006; EC 2.7.9.1]
* plsX (PDMSB3_3219): fatty acid/phospholipid synthesis protein [K03621; EC 2.3.1.274]
* polS (PDMSB3_3649): Sorbitol dehydrogenase [K08261; EC 1.1.99.21, 1.1.99.22]
* pvdA (PDMSB3_2880.1): L-ornithine N(5)-monooxygenase [K10531; EC 1.14.13.195, 1.14.13.196]

[Modules complete in this genome]
* Valine/isoleucine biosynthesis, pyruvate => valine / 2-oxobutanoate => isoleucine (M00019)
* Cysteine biosynthesis, serine => cysteine (M00021)
* Shikimate pathway, phosphoenolpyruvate + erythrose-4P => chorismate (M00022)
* Tryptophan biosynthesis, chorismate => tryptophan (M00023)
* Phenylalanine biosynthesis, chorismate => phenylpyruvate => phenylalanine (M00024)
* Glyoxylate cycle (M00012)
* Ubiquinone biosynthesis, prokaryotes, chorismate (+ polyprenyl-PP) => ubiquinol (M00117)
* Pantothenate biosynthesis, valine/L-aspartate => pantothenate (M00119)
* Threonine biosynthesis, aspartate => homoserine => threonine (M00018)
* Heme biosynthesis, plants and bacteria, glutamate => heme (M00121)
* Trehalose biosynthesis, D-glucose-1P => trehalose (M00565)
* Leucine biosynthesis, 2-oxoisovalerate => 2-oxoisocaproate (M00432)
* dTDP-L-Rha biosynthesis, Glc-1P => dTDP-L-Rha (M00793)
